Lactobacillus sakei strain RI-410 (Tjmoutinho/Lactobacillus): Thiamine metabolism
Organism: Latilactobacillus sakei
7 reactions and 10 genes.
The model file names no subsystems; reactions are grouped by the subsystem or pathway that their identifiers have in BiGG, VMH, KEGG or MetaCyc, so a group may be only a fragment of its pathway.

1. ATP:thiamine diphosphotransferase, EC 2.7.6.2
   ATP + Thiamin <=> AMP + TPP + H+  (cytosol)
   Genes: 1599__SBML_DOT)SBML_DOT__peg_._603

2. ATP:thiamin-phosphate phosphotransferase, EC 2.7.4.16
   ATP + H+ + Thiamine phosphate <=> ADP + TPP  (cytosol)
   Genes: 1599__SBML_DOT)SBML_DOT__peg_._968

3. Thiamin hydrolase, EC 3.5.99.2
   H2O + Thiamin => H+ + Toxopyrimidine + 4-Methyl-5--2-hydroxyethyl-thiazole  (cytosol)
   Genes: 1599__SBML_DOT)SBML_DOT__peg_._1472 or 1599__SBML_DOT)SBML_DOT__peg_._1711

4. ATP:4-amino-5-hydroxymethyl-2-methylpyrimidine 5-phosphotransferase, EC 2.7.1.49
   ATP + Toxopyrimidine <=> ADP + H+ + 4-Amino-5-phosphomethyl-2-methylpyrimidine  (cytosol)
   Genes: 1599__SBML_DOT)SBML_DOT__peg_._1675 or 1599__SBML_DOT)SBML_DOT__peg_._201 or 1599__SBML_DOT)SBML_DOT__peg_._387

5. ATP:4-amino-2-methyl-5-phosphomethylpyrimidine phosphotransferase, EC 2.7.4.7
   ATP + H+ + 4-Amino-5-phosphomethyl-2-methylpyrimidine <=> ADP + 4-Amino-2-methyl-5-diphosphomethylpyrimidine  (cytosol)
   Genes: 1599__SBML_DOT)SBML_DOT__peg_._1675 or 1599__SBML_DOT)SBML_DOT__peg_._201 or 1599__SBML_DOT)SBML_DOT__peg_._387

6. 2-methyl-4-amino-5-hydroxymethylpyrimidine-diphosphate:4-methyl-5-(2-phosphoethyl)-thiazole 2-methyl-4-aminopyridine-5-methenyltransferase, EC 2.5.1.3
   4-Methyl-5--2-phosphoethyl-thiazole + 4-Amino-2-methyl-5-diphosphomethylpyrimidine <=> PPi + Thiamine phosphate  (cytosol)
   Genes: 1599__SBML_DOT)SBML_DOT__peg_._202

7. ATP:4-methyl-5-(2-hydroxyethyl)-thiazole 2-phosphotransferase, EC 2.7.1.50
   ATP + 4-Methyl-5--2-hydroxyethyl-thiazole <=> ADP + H+ + 4-Methyl-5--2-phosphoethyl-thiazole  (cytosol)
   Genes: 1599__SBML_DOT)SBML_DOT__peg_._200